A KEGG organism pathway
Organism: Formosa sediminum (Prokaryotes > Bacteria > Bacteroidota > Formosa) (part 2 of 6)
Derived from the reference map by orthology, which does not show that the pathway is active here.

Reaction sequence 10
(2) dADP <=> dATP. ATP + dADP <=> ADP + dATP (R01137, EC 2.7.4.6). Catalysed by nucleoside-diphosphate kinase: FNB79_15950.
(3) New starting compound: GDP <=> dGDP. dGDP + Thioredoxin disulfide + H2O <=> GDP + Thioredoxin (R02019, EC 1.17.4.1). Catalysed by ribonucleoside-diphosphate reductase alpha chain: FNB79_00185, FNB79_04960; ribonucleoside-diphosphate reductase beta chain: FNB79_04955.
(4) dGDP <=> dGTP. ATP + dGDP <=> ADP + dGTP (R01857, EC 2.7.4.6). Catalysed by nucleoside-diphosphate kinase: FNB79_15950.
(5) New starting compound: CDP <=> dCDP. dCDP + Thioredoxin disulfide + H2O <=> Thioredoxin + CDP (R02024, EC 1.17.4.1). Catalysed by ribonucleoside-diphosphate reductase alpha chain: FNB79_00185, FNB79_04960; ribonucleoside-diphosphate reductase beta chain: FNB79_04955.
(6) dCDP <=> dCTP. ATP + dCDP <=> ADP + dCTP (R02326, EC 2.7.4.6). Catalysed by nucleoside-diphosphate kinase: FNB79_15950.
(7) New starting compound: UDP <=> dUDP. dUDP + Thioredoxin disulfide + H2O <=> Thioredoxin + UDP (R02018, EC 1.17.4.1). Catalysed by ribonucleoside-diphosphate reductase alpha chain: FNB79_00185, FNB79_04960; ribonucleoside-diphosphate reductase beta chain: FNB79_04955.
(8) dUDP <=> dUTP. ATP + dUDP <=> ADP + dUTP (R02331, EC 2.7.4.6). Catalysed by nucleoside-diphosphate kinase: FNB79_15950.

Reaction sequence 11
(1) Oxaloacetate <=> Phosphoenolpyruvate. ATP + Oxaloacetate <=> ADP + Phosphoenolpyruvate + CO2 (R00341, EC 4.1.1.49). Catalysed by phosphoenolpyruvate carboxykinase (ATP): pckA (FNB79_05805).
(2) Phosphoenolpyruvate <=> 2-Phospho-D-glycerate. Reaction R00658 (FNB79_07470), as in step 9 of reaction sequence 7.
(3) 2-Phospho-D-glycerate <=> 3-Phospho-D-glycerate. Reaction R01518 (FNB79_07040), as in step 8 of reaction sequence 7.
(4) 3-Phospho-D-glycerate <=> 3-Phospho-D-glyceroyl phosphate. Reaction R01512 (FNB79_04200), as in step 7 of reaction sequence 7.
(5) 3-Phospho-D-glyceroyl phosphate <=> D-Glyceraldehyde 3-phosphate. Reaction R01061 (gap), as in step 6 of reaction sequence 7.
(6) D-Glyceraldehyde 3-phosphate <=> Glycerone phosphate. Reaction R01015 (FNB79_01155), as in step 5 of reaction sequence 7.
(7) Glycerone phosphate + D-Glyceraldehyde 3-phosphate <=> D-Fructose 1,6-bisphosphate. Reaction R01068 (FNB79_14585, fbaA), as in step 4 of reaction sequence 7.
(8) D-Fructose 1,6-bisphosphate <=> D-Fructose 6-phosphate. D-Fructose 1,6-bisphosphate + H2O <=> D-Fructose 6-phosphate + Orthophosphate (R00762, EC 3.1.3.11). Catalysed by fructose-1,6-bisphosphatase I: FNB79_04850.

Reaction sequence 12
(1) Chorismate <=> Anthranilate. Chorismate + Ammonia <=> Anthranilate + Pyruvate + H2O (R00985, EC 4.1.3.27). Catalysed by anthranilate synthase component I: FNB79_01290; anthranilate synthase component II: FNB79_01295. Alternatively: Chorismate + L-Glutamine <=> Anthranilate + Pyruvate + L-Glutamate (R00986, EC 4.1.3.27). Catalysed by anthranilate synthase component I: FNB79_01290; anthranilate synthase component II: FNB79_01295.
(2) Anthranilate <=> N-(5-Phospho-D-ribosyl)anthranilate. N-(5-Phospho-D-ribosyl)anthranilate + Diphosphate <=> Anthranilate + 5-Phospho-alpha-D-ribose 1-diphosphate (R01073, EC 2.4.2.18). Catalysed by anthranilate phosphoribosyltransferase: trpD (FNB79_01300).
(3) N-(5-Phospho-D-ribosyl)anthranilate <=> 1-(2-Carboxyphenylamino)-1-deoxy-D-ribulose 5-phosphate (R03509, EC 5.3.1.24). Catalysed by phosphoribosylanthranilate isomerase: trpB (FNB79_01310).
(4) 1-(2-Carboxyphenylamino)-1-deoxy-D-ribulose 5-phosphate <=> Indoleglycerol phosphate. 1-(2-Carboxyphenylamino)-1-deoxy-D-ribulose 5-phosphate <=> Indoleglycerol phosphate + CO2 + H2O (R03508, EC 4.1.1.48). Catalysed by indole-3-glycerol phosphate synthase: trpC (FNB79_01305).
(5) Indoleglycerol phosphate <=> L-Tryptophan. L-Serine + Indoleglycerol phosphate <=> L-Tryptophan + D-Glyceraldehyde 3-phosphate + H2O (R02722, EC 4.2.1.20). Catalysed by tryptophan synthase alpha chain: FNB79_01320; tryptophan synthase beta chain: trpB.

Reaction sequence 13
(1) L-Aspartate <=> 4-Phospho-L-aspartate. Reaction R00480 (FNB79_04860, FNB79_05435, thrA), as in step 1 of reaction sequence 9.
(2) 4-Phospho-L-aspartate <=> L-Aspartate 4-semialdehyde. Reaction R02291 (FNB79_04435), as in step 2 of reaction sequence 9.
(3) L-Aspartate 4-semialdehyde <=> L-Homoserine. L-Homoserine + NAD+ <=> L-Aspartate 4-semialdehyde + NADH + H+ (R01773, EC 1.1.1.3). Catalysed by bifunctional aspartokinase / homoserine dehydrogenase 1: thrA. Alternatively: L-Homoserine + NADP+ <=> L-Aspartate 4-semialdehyde + NADPH + H+ (R01775, EC 1.1.1.3). Catalysed by bifunctional aspartokinase / homoserine dehydrogenase 1: thrA.
(4) L-Homoserine <=> O-Phospho-L-homoserine. ATP + L-Homoserine <=> ADP + O-Phospho-L-homoserine (R01771, EC 2.7.1.39). Catalysed by homoserine kinase: FNB79_14140.
(5) O-Phospho-L-homoserine <=> L-Threonine. O-Phospho-L-homoserine + H2O <=> L-Threonine + Orthophosphate (R01466, EC 4.2.3.1). Catalysed by threonine synthase: thrC (FNB79_14145).

Reaction sequence 14 (genes listed for only part of it)
(1) Geranylgeranyl diphosphate <=> Prephytoene diphosphate. 2 Geranylgeranyl diphosphate <=> Diphosphate + Prephytoene diphosphate (R02065, EC 2.5.1.32). Catalysed by 15-cis-phytoene synthase: FNB79_02000.
(2) Prephytoene diphosphate <=> 15-cis-Phytoene. Prephytoene diphosphate <=> Diphosphate + 15-cis-Phytoene (R04218, EC 2.5.1.32). Catalysed by 15-cis-phytoene synthase: FNB79_02000.
(3) 15-cis-Phytoene <=> 15,9'-dicis-Phytofluene. Reaction R09653. No gene is listed for this step.
(4) 15,9'-dicis-Phytofluene <=> 9,15,9'-tricis-zeta-Carotene. Reaction R09654. No gene is listed for this step.
(5) 9,15,9'-tricis-zeta-Carotene <=> 9,9'-dicis-zeta-Carotene. Reaction R09655. No gene is listed for this step.
(6) 9,9'-dicis-zeta-Carotene <=> 7,9,9'-tricis-Neurosporene. Reaction R09656. No gene is listed for this step.
(7) 7,9,9'-tricis-Neurosporene <=> 7,9,7',9'-tetracis-Lycopene. Reaction R09658. No gene is listed for this step.
(8) 7,9,7',9'-tetracis-Lycopene <=> Lycopene. Reaction R07512. No gene is listed for this step.
(9) From the product of step 2: 15-cis-Phytoene <=> all-trans-Phytofluene. 15-cis-Phytoene + Acceptor <=> all-trans-Phytofluene + Reduced acceptor (R09692, EC 1.3.99.28, 1.3.99.29, 1.3.99.31). Catalysed by phytoene desaturase: crtI (FNB79_02005).
(10) all-trans-Phytofluene <=> all-trans-zeta-Carotene. all-trans-Phytofluene + Acceptor <=> all-trans-zeta-Carotene + Reduced acceptor (R04787, EC 1.3.99.28, 1.3.99.29, 1.3.99.31). Catalysed by phytoene desaturase: crtI.
(11) all-trans-zeta-Carotene <=> all-trans-Neurosporene. all-trans-zeta-Carotene + Reduced acceptor + Oxygen <=> all-trans-Neurosporene + 2 H2O + Acceptor (R04798, EC 1.3.99.26, 1.3.99.28, 1.3.99.31). Catalysed by phytoene desaturase: crtI.
(12) all-trans-Neurosporene <=> Lycopene. all-trans-Neurosporene + Reduced acceptor + Oxygen <=> Lycopene + Acceptor + 2 H2O (R04800, EC 1.3.99.26, 1.3.99.31). Catalysed by phytoene desaturase: crtI.

Reaction sequence 15
(1) IMP <=> Xanthosine 5'-phosphate. IMP + NAD+ + H2O <=> Xanthosine 5'-phosphate + NADH + H+ (R01130, EC 1.1.1.205). Catalysed by IMP dehydrogenase: guaB (FNB79_09185).
(2) Xanthosine 5'-phosphate <=> GMP. ATP + Xanthosine 5'-phosphate + Ammonia <=> AMP + Diphosphate + GMP (R01230, EC 6.3.5.2). Catalysed by GMP synthase (glutamine-hydrolysing): guaA (FNB79_08900). Alternatively: ATP + Xanthosine 5'-phosphate + L-Glutamine + H2O <=> AMP + Diphosphate + GMP + L-Glutamate (R01231, EC 6.3.5.2). Catalysed by GMP synthase (glutamine-hydrolysing): guaA.
(3) GMP <=> GDP. ATP + GMP <=> ADP + GDP (R00332, EC 2.7.4.8). Catalysed by guanylate kinase: FNB79_05055.
(4) GDP <=> GTP. ATP + GDP <=> ADP + GTP (R00330, EC 2.7.4.6). Catalysed by nucleoside-diphosphate kinase: FNB79_15950.

Reaction sequence 16
(1) UMP <=> UDP. ATP + UMP <=> ADP + UDP (R00158, EC 2.7.4.22). Catalysed by uridylate kinase: FNB79_03000.
(2) UDP <=> UTP. ATP + UDP <=> ADP + UTP (R00156, EC 2.7.4.6). Catalysed by nucleoside-diphosphate kinase: FNB79_15950.
(3) UTP <=> CTP. ATP + UTP + Ammonia <=> ADP + Orthophosphate + CTP (R00571, EC 6.3.4.2). Catalysed by CTP synthase: FNB79_08920. Alternatively: ATP + UTP + L-Glutamine + H2O <=> ADP + Orthophosphate + CTP + L-Glutamate (R00573, EC 6.3.4.2). Catalysed by CTP synthase: FNB79_08920.
(4) CTP <=> CDP. ATP + CDP <=> ADP + CTP (R00570, EC 2.7.4.6). Catalysed by nucleoside-diphosphate kinase: FNB79_15950.

Reaction sequence 17
(1) L-Aspartate <=> Iminoaspartate. L-Aspartate + Oxygen <=> Iminoaspartate + Hydrogen peroxide (R00481, EC 1.4.3.16). Catalysed by L-aspartate oxidase: nadB (FNB79_08065).
(2) Iminoaspartate <=> Quinolinate. Quinolinate + 2 H2O + Orthophosphate <=> Iminoaspartate + Glycerone phosphate (R04292, EC 2.5.1.72). Catalysed by quinolinate synthase: nadA (FNB79_08060).
(3) Quinolinate <=> Nicotinate D-ribonucleotide. Nicotinate D-ribonucleotide + Diphosphate + CO2 <=> Quinolinate + 5-Phospho-alpha-D-ribose 1-diphosphate (R03348, EC 2.4.2.19). Catalysed by nicotinate-nucleotide pyrophosphorylase (carboxylating): nadC (FNB79_15610).
(4) Nicotinate D-ribonucleotide <=> Deamino-NAD+. ATP + Nicotinate D-ribonucleotide <=> Diphosphate + Deamino-NAD+ (R03005, EC 2.7.7.18). Catalysed by nicotinate-nucleotide adenylyltransferase: FNB79_05050.
(5) Deamino-NAD+ <=> NAD+. ATP + Deamino-NAD+ + Ammonia <=> AMP + Diphosphate + NAD+ (R00189, EC 6.3.1.5). Catalysed by NAD+ synthase: nadE (FNB79_02060).

Reaction sequence 18
(1) L-Valine <=> 3-Methyl-2-oxobutanoic acid. Reaction R01214 (FNB79_07990, FNB79_15490), as in step 5 of reaction sequence 4.
(2) 3-Methyl-2-oxobutanoic acid <=> 2-Dehydropantoate. 5,10-Methylenetetrahydrofolate + 3-Methyl-2-oxobutanoic acid + H2O <=> Tetrahydrofolate + 2-Dehydropantoate (R01226, EC 2.1.2.11). Catalysed by 3-methyl-2-oxobutanoate hydroxymethyltransferase: panB (FNB79_08465).
(3) 2-Dehydropantoate <=> (R)-Pantoate. (R)-Pantoate + NADP+ <=> 2-Dehydropantoate + NADPH + H+ (R02472, EC 1.1.1.169). Catalysed by 2-dehydropantoate 2-reductase: FNB79_07840.
(4) New starting compound: L-Aspartate <=> beta-Alanine. L-Aspartate <=> beta-Alanine + CO2 (R00489, EC 4.1.1.11). Catalysed by aspartate 1-decarboxylase: FNB79_05220.
(5) (R)-Pantoate + beta-Alanine <=> Pantothenate. ATP + (R)-Pantoate + beta-Alanine <=> AMP + Diphosphate + Pantothenate (R02473, EC 6.3.2.1). Catalysed by pantoate--beta-alanine ligase: FNB79_05215.

Reaction sequence 19
(1) D-Fructose 6-phosphate + D-Glyceraldehyde 3-phosphate <=> D-Erythrose 4-phosphate + D-Xylulose 5-phosphate (R01067, EC 2.2.1.1). Catalysed by transketolase: FNB79_09280, FNB79_09285.
(2) D-Erythrose 4-phosphate + D-Fructose 6-phosphate <=> Sedoheptulose 7-phosphate + D-Glyceraldehyde 3-phosphate. Sedoheptulose 7-phosphate + D-Glyceraldehyde 3-phosphate <=> D-Erythrose 4-phosphate + D-Fructose 6-phosphate (R08575, EC 2.2.1.2). Catalysed by transaldolase: fsa (FNB79_15725).
(3) Sedoheptulose 7-phosphate + D-Glyceraldehyde 3-phosphate <=> D-Ribose 5-phosphate + D-Xylulose 5-phosphate (R01641, EC 2.2.1.1). Catalysed by transketolase: FNB79_09280, FNB79_09285.
(4) D-Xylulose 5-phosphate <=> D-Ribulose 5-phosphate. D-Ribulose 5-phosphate <=> D-Xylulose 5-phosphate (R01529, EC 5.1.3.1). Catalysed by ribulose-phosphate 3-epimerase: FNB79_06875.
(5) D-Ribulose 5-phosphate <=> D-Ribose 5-phosphate. D-Ribose 5-phosphate <=> D-Ribulose 5-phosphate (R01056, EC 5.3.1.6). Catalysed by ribose 5-phosphate isomerase B: FNB79_04075.

Reaction sequence 20
(1) Pantothenate <=> D-4'-Phosphopantothenate. ATP + Pantothenate <=> ADP + D-4'-Phosphopantothenate (R03018, EC 2.7.1.33). Catalysed by type III pantothenate kinase: FNB79_06280.
(2) D-4'-Phosphopantothenate <=> (R)-4'-Phosphopantothenoyl-L-cysteine. CTP + D-4'-Phosphopantothenate + L-Cysteine <=> CMP + Diphosphate + (R)-4'-Phosphopantothenoyl-L-cysteine (R04231, EC 6.3.2.5). Catalysed by phosphopantothenoylcysteine decarboxylase / phosphopantothenate---cysteine ligase: coaBC (FNB79_17020).
(3) (R)-4'-Phosphopantothenoyl-L-cysteine <=> Pantetheine 4'-phosphate. (R)-4'-Phosphopantothenoyl-L-cysteine <=> Pantetheine 4'-phosphate + CO2 (R03269, EC 4.1.1.36). Catalysed by phosphopantothenoylcysteine decarboxylase / phosphopantothenate---cysteine ligase: coaBC.
(4) Pantetheine 4'-phosphate <=> Dephospho-CoA. ATP + Pantetheine 4'-phosphate <=> Diphosphate + Dephospho-CoA (R03035, EC 2.7.7.3). Catalysed by pantetheine-phosphate adenylyltransferase: coaD (FNB79_07595).
(5) Dephospho-CoA <=> CoA. ATP + Dephospho-CoA <=> ADP + CoA (R00130, EC 2.7.1.24). Catalysed by dephospho-CoA kinase: FNB79_16990.

Reaction sequence 21
(1) Sulfate <=> Adenylyl sulfate. ATP + Sulfate <=> Diphosphate + Adenylyl sulfate (R00529, EC 2.7.7.4). Catalysed by sulfate adenylyltransferase subunit 1: FNB79_04280; sulfate adenylyltransferase subunit 2: cysD (FNB79_04275).
(2) Adenylyl sulfate <=> 3'-Phosphoadenylyl sulfate. ATP + Adenylyl sulfate <=> ADP + 3'-Phosphoadenylyl sulfate (R00509, EC 2.7.1.25). Catalysed by adenylylsulfate kinase: cysC (FNB79_04270).
(3) 3'-Phosphoadenylyl sulfate <=> Sulfite. Thioredoxin + 3'-Phosphoadenylyl sulfate <=> Thioredoxin disulfide + Sulfite + Adenosine 3',5'-bisphosphate (R02021, EC 1.8.4.8). Catalysed by phosphoadenosine phosphosulfate reductase: FNB79_02230.
(4) Sulfite <=> Hydrogen sulfide. Hydrogen sulfide + 3 NADP+ + 3 H2O <=> Sulfite + 3 NADPH + 3 H+ (R00858, EC 1.8.1.2). Catalysed by sulfite reductase (NADPH) flavoprotein alpha-component: FNB79_03265. Alternatively: Hydrogen sulfide + 6 Oxidized ferredoxin + 3 H2O <=> Sulfite + 6 Reduced ferredoxin + 6 H+ (R00859, EC 1.8.7.1). Catalysed by sulfite reductase (ferredoxin): FNB79_02225.

Reaction sequence 22
(1) L-Methionine <=> S-Adenosyl-L-methionine. Orthophosphate + Diphosphate + S-Adenosyl-L-methionine <=> ATP + L-Methionine + H2O (R00177, EC 2.5.1.6). Catalysed by S-adenosylmethionine synthetase: FNB79_02385.
(2) S-Adenosyl-L-methionine <=> S-Adenosyl-L-homocysteine. S-Adenosyl-L-methionine + DNA cytosine <=> S-Adenosyl-L-homocysteine + 5-Methylcytosine in DNA (R04858, EC 2.1.1.37). Catalysed by DNA (cytosine-5)-methyltransferase 1: dcm (FNB79_12110).
(3) S-Adenosyl-L-homocysteine <=> L-Homocysteine. S-Adenosyl-L-homocysteine + H2O <=> Adenosine + L-Homocysteine (R00192, EC 3.13.2.1). Catalysed by adenosylhomocysteinase: FNB79_05660.
(4) L-Serine + L-Homocysteine <=> L-Cystathionine. L-Serine + L-Homocysteine <=> L-Cystathionine + H2O (R01290, EC 4.2.1.22). Catalysed by cystathionine beta-synthase: FNB79_14105.

Reaction sequence 23
(1) IMP <=> N6-(1,2-Dicarboxyethyl)-AMP. GTP + IMP + L-Aspartate <=> GDP + Orthophosphate + N6-(1,2-Dicarboxyethyl)-AMP (R01135, EC 6.3.4.4). Catalysed by adenylosuccinate synthase: FNB79_08245, FNB79_11130.
(2) N6-(1,2-Dicarboxyethyl)-AMP <=> AMP. N6-(1,2-Dicarboxyethyl)-AMP <=> Fumarate + AMP (R01083, EC 4.3.2.2). Catalysed by adenylosuccinate lyase: purB.
(3) AMP <=> ADP. ATP + AMP <=> 2 ADP (R00127, EC 2.7.4.3). Catalysed by adenylate kinase: FNB79_07180.
(4) ADP <=> ATP. ATP + NDP <=> ADP + Nucleoside triphosphate (R00331, EC 2.7.4.6). Catalysed by nucleoside-diphosphate kinase: FNB79_15950.

Reaction sequence 24
(1) D-Ribulose 5-phosphate <=> D-Arabinose 5-phosphate. D-Arabinose 5-phosphate <=> D-Ribulose 5-phosphate (R01530, EC 5.3.1.13). Catalysed by arabinose-5-phosphate isomerase: FNB79_15855.
(2) D-Arabinose 5-phosphate <=> 3-Deoxy-D-manno-octulosonate 8-phosphate. 3-Deoxy-D-manno-octulosonate 8-phosphate + Orthophosphate <=> Phosphoenolpyruvate + D-Arabinose 5-phosphate + H2O (R03254, EC 2.5.1.55). Catalysed by 2-dehydro-3-deoxyphosphooctonate aldolase (KDO 8-P synthase): FNB79_00675.
(3) 3-Deoxy-D-manno-octulosonate 8-phosphate <=> 3-Deoxy-D-manno-octulosonate. 3-Deoxy-D-manno-octulosonate 8-phosphate + H2O <=> 3-Deoxy-D-manno-octulosonate + Orthophosphate (R03350, EC 3.1.3.45). Catalysed by 3-deoxy-D-manno-octulosonate 8-phosphate phosphatase (KDO 8-P phosphatase): FNB79_14490.
(4) 3-Deoxy-D-manno-octulosonate <=> CMP-3-deoxy-D-manno-octulosonate. CTP + 3-Deoxy-D-manno-octulosonate <=> Diphosphate + CMP-3-deoxy-D-manno-octulosonate (R03351, EC 2.7.7.38). Catalysed by 3-deoxy-manno-octulosonate cytidylyltransferase (CMP-KDO synthetase): kdsB (FNB79_14195).

Reaction sequence 25
(1) Glycine + Lipoylprotein <=> [Protein]-S8-aminomethyldihydrolipoyllysine + CO2 (R03425, EC 1.4.4.2). Catalysed by glycine cleavage system P protein (glycine dehydrogenase): gcvP (FNB79_07145).
(2) [Protein]-S8-aminomethyldihydrolipoyllysine + Tetrahydrofolate <=> Dihydrolipoylprotein + 5,10-Methylenetetrahydrofolate + Ammonia (R04125, EC 2.1.2.10). Catalysed by glycine cleavage system T protein (aminomethyltransferase): gcvT (FNB79_14150).
(3) Dihydrolipoylprotein <=> Lipoylprotein. Dihydrolipoylprotein + NAD+ <=> Lipoylprotein + NADH + H+ (R03815, EC 1.8.1.4). Catalysed by dihydrolipoyl dehydrogenase: lpdA.
(4) From the substrate of step 2: Glycine + Tetrahydrofolate <=> Ammonia + 5,10-Methylenetetrahydrofolate. Glycine + Tetrahydrofolate + NAD+ <=> 5,10-Methylenetetrahydrofolate + Ammonia + CO2 + NADH + H+ (R01221, EC 1.4.1.27). Catalysed by glycine cleavage system P protein (glycine dehydrogenase): gcvP; dihydrolipoyl dehydrogenase: lpdA; glycine cleavage system T protein (aminomethyltransferase): gcvT; glycine cleavage system H protein: gcvH (FNB79_02785).

Reaction sequence 26
(1) 3-Methyl-2-oxobutanoic acid + Acetyl-CoA <=> alpha-Isopropylmalate. alpha-Isopropylmalate + CoA <=> Acetyl-CoA + 3-Methyl-2-oxobutanoic acid + H2O (R01213, EC 2.3.3.13). Catalysed by 2-isopropylmalate synthase: FNB79_02260.
(2) alpha-Isopropylmalate => (2R,3S)-3-Isopropylmalate. alpha-Isopropylmalate <=> 2-Isopropylmaleate + H2O (R03968, EC 4.2.1.33). Catalysed by 3-isopropylmalate/(R)-2-methylmalate dehydratase large subunit: leuC (FNB79_02265); 3-isopropylmalate/(R)-2-methylmalate dehydratase small subunit: leuD (FNB79_02270). Then: (2R,3S)-3-Isopropylmalate <=> 2-Isopropylmaleate + H2O (R04001, EC 4.2.1.33). Catalysed by 3-isopropylmalate/(R)-2-methylmalate dehydratase large subunit: leuC; 3-isopropylmalate/(R)-2-methylmalate dehydratase small subunit: leuD.
(3) (2R,3S)-3-Isopropylmalate <=> 4-Methyl-2-oxopentanoate. (2R,3S)-3-Isopropylmalate + NAD+ <=> (2S)-2-Isopropyl-3-oxosuccinate + NADH + H+ (R04426, EC 1.1.1.85). Catalysed by 3-isopropylmalate dehydrogenase: leuB (FNB79_02275). Then: 4-Methyl-2-oxopentanoate + CO2 <=> (2S)-2-Isopropyl-3-oxosuccinate (R01652). Non-enzymatic.

Reaction sequence 27 (genes listed for only part of it)
(1) Acetyl-CoA <=> Malonyl-CoA. ATP + Acetyl-CoA + HCO3- <=> ADP + Orthophosphate + Malonyl-CoA (R00742, EC 6.4.1.2). Catalysed by acetyl-CoA carboxylase, biotin carboxylase subunit: accC (FNB79_04385); acetyl-CoA carboxylase carboxyl transferase subunit alpha: FNB79_09305; acetyl-CoA carboxylase carboxyl transferase subunit beta: FNB79_06895; acetyl-CoA carboxylase biotin carboxyl carrier protein: accB (FNB79_04380).
(2) Malonyl-CoA <=> Malonyl-[acyl-carrier protein]. Malonyl-CoA + Acyl-carrier protein <=> CoA + Malonyl-[acyl-carrier protein] (R01626, EC 2.3.1.39). Catalysed by [acyl-carrier-protein] S-malonyltransferase: fabD (FNB79_02485).
(3) From the substrate of step 1: Acetyl-CoA <=> Acetyl-[acyl-carrier protein]. Reaction R01624. No gene is listed for this step.
(4) Acetyl-[acyl-carrier protein] + Malonyl-[acyl-carrier protein] <=> Acetoacetyl-[acp]. Reaction R04355 (fabF), as in step 1 of reaction sequence 1.
  Alternative to steps 3-4: Acetyl-CoA + Malonyl-[acyl-carrier protein] <=> Acetoacetyl-[acp]. Acetyl-CoA + Malonyl-[acyl-carrier protein] <=> Acetoacetyl-[acp] + CoA + CO2 (R10707, EC 2.3.1.180). Catalysed by 3-oxoacyl-[acyl-carrier-protein] synthase III: FNB79_04375, FNB79_07140, FNB79_08810.

Reaction sequence 28
(1) D-Glucose 1-phosphate <=> dTDP-glucose. dTTP + D-Glucose 1-phosphate <=> Diphosphate + dTDP-glucose (R02328, EC 2.7.7.24). Catalysed by glucose-1-phosphate thymidylyltransferase: FNB79_03710, rfbA (FNB79_04245).
(2) dTDP-glucose <=> dTDP-4-oxo-6-deoxy-D-glucose. dTDP-glucose <=> dTDP-4-oxo-6-deoxy-D-glucose + H2O (R06513, EC 4.2.1.46). Catalysed by dTDP-glucose 4,6-dehydratase: rfbB (FNB79_04240).
(3) dTDP-4-oxo-6-deoxy-D-glucose <=> dTDP-4-dehydro-beta-L-rhamnose (R06514, EC 5.1.3.13). Catalysed by dTDP-4-dehydrorhamnose 3,5-epimerase: rfbC (FNB79_04250).
(4) dTDP-4-dehydro-beta-L-rhamnose <=> dTDP-L-rhamnose. dTDP-L-rhamnose + NADP+ <=> dTDP-4-dehydro-beta-L-rhamnose + NADPH + H+ (R02777, EC 1.1.1.133). Catalysed by dTDP-4-dehydrorhamnose reductase: rfbD (FNB79_04255).

Reaction sequence 29
(1) Octanoyl-[acp] <=> [Lipoyl-carrier protein E2]-N6-octanoyl-L-lysine. Octanoyl-[acp] + Lipoyl-carrier protein E2 <=> [Lipoyl-carrier protein E2]-N6-octanoyl-L-lysine + Acyl-carrier protein (R12427, EC 2.3.1.181). Catalysed by lipoyl(octanoyl) transferase: lipB (FNB79_01595).
(2) [Lipoyl-carrier protein E2]-N6-octanoyl-L-lysine <=> Enzyme N6-(dihydrolipoyl)lysine. [Lipoyl-carrier protein E2]-N6-octanoyl-L-lysine + [Fe-S] cluster scaffold protein carrying a [4Fe-4S]2+ cluster + 2 S-Adenosyl-L-methionine + 2 Reduced [2Fe-2S] ferredoxin + 8 H+ <=> Enzyme N6-(dihydrolipoyl)lysine + [Fe-S] cluster scaffold protein + 2 Hydrogen sulfide + 4 Fe2+ + 2 L-Methionine + 2 5'-Deoxyadenosine + 2 Oxidized [2Fe-2S] ferredoxin (R12423, EC 2.8.1.8). Catalysed by lipoyl synthase: lipA (FNB79_07080).
(3) From the substrate of step 1: Octanoyl-[acp] <=> [Glycine cleavage system H]-N6-octanoyl-L-lysine. Octanoyl-[acp] + Glycine cleavage system H <=> [Glycine cleavage system H]-N6-octanoyl-L-lysine + Acyl-carrier protein (R12428, EC 2.3.1.181). Catalysed by lipoyl(octanoyl) transferase: lipB.
(4) [Glycine cleavage system H]-N6-octanoyl-L-lysine <=> Dihydrolipoylprotein. [Glycine cleavage system H]-N6-octanoyl-L-lysine + [Fe-S] cluster scaffold protein carrying a [4Fe-4S]2+ cluster + 2 S-Adenosyl-L-methionine + 2 Reduced [2Fe-2S] ferredoxin + 8 H+ <=> Dihydrolipoylprotein + [Fe-S] cluster scaffold protein + 2 Hydrogen sulfide + 4 Fe2+ + 2 L-Methionine + 2 5'-Deoxyadenosine + 2 Oxidized [2Fe-2S] ferredoxin (R12424, EC 2.8.1.8). Catalysed by lipoyl synthase: lipA.

Reaction sequence 30
(1) L-Ornithine <=> L-Glutamate 5-semialdehyde. L-Ornithine + 2-Oxoglutarate <=> L-Glutamate 5-semialdehyde + L-Glutamate (R00667, EC 2.6.1.13). Catalysed by ornithine--oxo-acid transaminase: rocD (FNB79_12655).
(2) L-Glutamate 5-semialdehyde <=> (S)-1-Pyrroline-5-carboxylate. L-Glutamate 5-semialdehyde <=> (S)-1-Pyrroline-5-carboxylate + H2O (R03314). Non-enzymatic.
(3) (S)-1-Pyrroline-5-carboxylate <=> L-Proline. L-Proline + NAD+ <=> (S)-1-Pyrroline-5-carboxylate + NADH + H+ (R01248, EC 1.5.1.2). Catalysed by pyrroline-5-carboxylate reductase: proC (FNB79_02305), proC (FNB79_09460). Alternatively: L-Proline + NADP+ <=> (S)-1-Pyrroline-5-carboxylate + NADPH + H+ (R01251, EC 1.5.1.2). Catalysed by pyrroline-5-carboxylate reductase: proC.
(4) L-Proline <=> (S)-1-Pyrroline-5-carboxylate. L-Proline + Quinone <=> (S)-1-Pyrroline-5-carboxylate + Hydroquinone (R01253, EC 1.5.5.2). Catalysed by proline dehydrogenase: FNB79_13900.

Reaction sequence 31
(1) UDP-N-acetyl-alpha-D-glucosamine <=> UDP-N-acetyl-2-amino-2-deoxy-D-glucuronate. UDP-N-acetyl-alpha-D-glucosamine + 2 NAD+ + H2O <=> UDP-N-acetyl-2-amino-2-deoxy-D-glucuronate + 2 NADH + 2 H+ (R00421, EC 1.1.1.136). Catalysed by UDP-N-acetyl-D-glucosamine/UDP-N-acetyl-D-galactosamine dehydrogenase: FNB79_06665.
(2) UDP-N-acetyl-2-amino-2-deoxy-D-glucuronate <=> UDP-N-acetyl-D-galactosaminuronic acid (R08706, EC 5.1.3.45). Catalysed by UDP-N-acetylglucosamine/UDP-N-acetyl-alpha-D-glucosaminouronate 4-epimerase: FNB79_06670.
(3) From the substrate of step 1: UDP-N-acetyl-alpha-D-glucosamine <=> UDP-N-acetyl-D-galactosamine (R00418, EC 5.1.3.7). Catalysed by UDP-N-acetylglucosamine/UDP-N-acetyl-alpha-D-glucosaminouronate 4-epimerase: FNB79_06670.
(4) UDP-N-acetyl-D-galactosamine <=> UDP-N-acetyl-D-galactosaminuronic acid. UDP-N-acetyl-D-galactosamine + 2 NAD+ + H2O <=> UDP-N-acetyl-D-galactosaminuronic acid + 2 NADH + 2 H+ (R06894, EC 1.1.1.-). Catalysed by UDP-N-acetyl-D-glucosamine/UDP-N-acetyl-D-galactosamine dehydrogenase: FNB79_06665.

Reaction sequence 32
(1) 3-Phospho-D-glycerate <=> 3-Phosphonooxypyruvate. 3-Phospho-D-glycerate + NAD+ <=> 3-Phosphonooxypyruvate + NADH + H+ (R01513, EC 1.1.1.95). Catalysed by D-3-phosphoglycerate dehydrogenase / 2-oxoglutarate reductase: FNB79_04880, FNB79_13975.
(2) 3-Phosphonooxypyruvate <=> O-Phospho-L-serine. O-Phospho-L-serine + 2-Oxoglutarate <=> 3-Phosphonooxypyruvate + L-Glutamate (R04173, EC 2.6.1.52). Catalysed by phosphoserine aminotransferase: serC (FNB79_13970).
(3) O-Phospho-L-serine <=> L-Serine. O-Phospho-L-serine + H2O <=> L-Serine + Orthophosphate (R00582, EC 3.1.3.3). Catalysed by phosphoserine phosphatase: serB (FNB79_12895).

Reaction sequence 33
(1) Dimethylallyl diphosphate + Isopentenyl diphosphate <=> Geranyl diphosphate. Dimethylallyl diphosphate + Isopentenyl diphosphate <=> Diphosphate + Geranyl diphosphate (R01658, EC 2.5.1.1). Catalysed by geranylgeranyl diphosphate synthase, type II: FNB79_03105.
(2) Geranyl diphosphate + Isopentenyl diphosphate <=> trans,trans-Farnesyl diphosphate. Geranyl diphosphate + Isopentenyl diphosphate <=> Diphosphate + trans,trans-Farnesyl diphosphate (R02003, EC 2.5.1.10). Catalysed by geranylgeranyl diphosphate synthase, type II: FNB79_03105.
(3) trans,trans-Farnesyl diphosphate + Isopentenyl diphosphate <=> Geranylgeranyl diphosphate. trans,trans-Farnesyl diphosphate + Isopentenyl diphosphate <=> Diphosphate + Geranylgeranyl diphosphate (R02061, EC 2.5.1.29). Catalysed by geranylgeranyl diphosphate synthase, type II: FNB79_03105.

Reaction sequence 34
(1) L-Glutamate <=> L-Glutamyl 5-phosphate. ATP + L-Glutamate <=> ADP + L-Glutamyl 5-phosphate (R00239, EC 2.7.2.11). Catalysed by glutamate 5-kinase: proB (FNB79_09455).
(2) L-Glutamyl 5-phosphate <=> L-Glutamate 5-semialdehyde. L-Glutamate 5-semialdehyde + Orthophosphate + NADP+ <=> L-Glutamyl 5-phosphate + NADPH + H+ (R03313, EC 1.2.1.41). Catalysed by glutamate-5-semialdehyde dehydrogenase: FNB79_09450.
(3) L-Glutamate 5-semialdehyde <=> (S)-1-Pyrroline-5-carboxylate. L-Glutamate 5-semialdehyde <=> (S)-1-Pyrroline-5-carboxylate + H2O (R03314). Non-enzymatic.
(4) (S)-1-Pyrroline-5-carboxylate <=> L-Proline. Reaction R01251 (proC), as in step 3 of reaction sequence 30.

Reaction sequence 35
(1) Phosphatidate <=> CDP-diacylglycerol. CTP + Phosphatidate <=> Diphosphate + CDP-diacylglycerol (R01799, EC 2.7.7.41). Catalysed by phosphatidate cytidylyltransferase: FNB79_07525.
(2) CDP-diacylglycerol <=> Phosphatidylserine. CDP-diacylglycerol + L-Serine <=> CMP + Phosphatidylserine (R01800, EC 2.7.8.8). Catalysed by CDP-diacylglycerol---serine O-phosphatidyltransferase: FNB79_15885.
(3) Phosphatidylserine <=> Phosphatidylethanolamine. Phosphatidylserine <=> Phosphatidylethanolamine + CO2 (R02055, EC 4.1.1.65). Catalysed by phosphatidylserine decarboxylase: FNB79_07520.

Reaction sequence 36 (genes listed for only part of it)
(1) D-Glucose 1-phosphate <=> UDP-glucose. Reaction R00289. No gene is listed for this step.
(2) UDP-glucose <=> Amylose. Reaction R00292. No gene is listed for this step.
(3) From the substrate of step 1: D-Glucose 1-phosphate <=> ADP-glucose. ATP + D-Glucose 1-phosphate <=> Diphosphate + ADP-glucose (R00948, EC 2.7.7.27). Catalysed by glucose-1-phosphate adenylyltransferase: FNB79_04010.
(4) ADP-glucose <=> Amylose. ADP-glucose + Amylose <=> ADP + Amylose (R02421, EC 2.4.1.21). Catalysed by starch synthase: FNB79_04005, FNB79_05210.
(5) Amylose <=> Starch (R02110, EC 2.4.1.18). Catalysed by 1,4-alpha-glucan branching enzyme: glgB (FNB79_04015).

Reaction sequence 37
(1) D-Fructose 6-phosphate <=> D-Mannose 6-phosphate. D-Mannose 6-phosphate <=> D-Fructose 6-phosphate (R00772, EC 5.3.1.8). Catalysed by mannose-6-phosphate isomerase: FNB79_06480, FNB79_10070.
(2) D-Mannose 6-phosphate <=> D-Mannose 1-phosphate (R01818, EC 5.4.2.8). Catalysed by phosphomannomutase: glmM (FNB79_10585), glmM (FNB79_14970).
(3) D-Mannose 1-phosphate <=> GDP-mannose. GTP + D-Mannose 1-phosphate <=> Diphosphate + GDP-mannose (R00885, EC 2.7.7.13). Catalysed by mannose-1-phosphate guanylyltransferase: FNB79_07490.

Reaction sequence 38
(1) Acetyl-CoA <=> Acetyl phosphate. Acetyl-CoA + Orthophosphate <=> CoA + Acetyl phosphate (R00230, EC 2.3.1.8). Catalysed by phosphate acetyltransferase: FNB79_15840.
(2) Acetyl phosphate <=> Acetate. ATP + Acetate <=> ADP + Acetyl phosphate (R00315, EC 2.7.2.1). Catalysed by acetate kinase: FNB79_15845.

Reaction sequence 39
(1) GDP-mannose <=> GDP-4-dehydro-6-deoxy-D-mannose. GDP-mannose <=> GDP-4-dehydro-6-deoxy-D-mannose + H2O (R00888, EC 4.2.1.47). Catalysed by GDPmannose 4,6-dehydratase: gmd (FNB79_06675).
(2) GDP-4-dehydro-6-deoxy-D-mannose <=> GDP-L-fucose. GDP-L-fucose + NADP+ <=> GDP-4-dehydro-6-deoxy-D-mannose + NADPH + H+ (R05692, EC 1.1.1.271). Catalysed by GDP-L-fucose synthase: FNB79_06680.

Reaction sequence 40
(1) UDP-glucose <=> UDP-glucuronate. UDP-glucose + H2O + 2 NAD+ <=> UDP-glucuronate + 2 NADH + 2 H+ (R00286, EC 1.1.1.22). Catalysed by UDPglucose 6-dehydrogenase: FNB79_06685.
(2) UDP-glucuronate <=> UDP-D-galacturonate (R01385, EC 5.1.3.6). Catalysed by UDP-glucuronate 4-epimerase: FNB79_06690.

Reaction sequence 41 (genes listed for only part of it)
(1) GTP <=> Formamidopyrimidine nucleoside triphosphate. GTP + H2O <=> Formamidopyrimidine nucleoside triphosphate (R00428, EC 3.5.4.16). Catalysed by GTP cyclohydrolase IA: folE (FNB79_01240), folE (FNB79_10875), folE (FNB79_14220).
(2) Formamidopyrimidine nucleoside triphosphate <=> 2,5-Diaminopyrimidine nucleoside triphosphate. Formamidopyrimidine nucleoside triphosphate + H2O <=> 2,5-Diaminopyrimidine nucleoside triphosphate + Formate (R05046, EC 3.5.4.16). Catalysed by GTP cyclohydrolase IA: folE.
(3) 2,5-Diaminopyrimidine nucleoside triphosphate <=> 2,5-Diamino-6-(5'-triphosphoryl-3',4'-trihydroxy-2'-oxopentyl)-amino-4-oxopyrimidine (R05048, EC 3.5.4.16). Catalysed by GTP cyclohydrolase IA: folE.
(4) 2,5-Diamino-6-(5'-triphosphoryl-3',4'-trihydroxy-2'-oxopentyl)-amino-4-oxopyrimidine <=> 7,8-Dihydroneopterin 3'-triphosphate. 7,8-Dihydroneopterin 3'-triphosphate + H2O <=> 2,5-Diamino-6-(5'-triphosphoryl-3',4'-trihydroxy-2'-oxopentyl)-amino-4-oxopyrimidine (R04639, EC 3.5.4.16). Catalysed by GTP cyclohydrolase IA: folE.
(5) 7,8-Dihydroneopterin 3'-triphosphate <=> Dihydroneopterin phosphate. Reaction R04638. No gene is listed for this step.
(6) Dihydroneopterin phosphate <=> 7,8-Dihydroneopterin. Reaction R04621. No gene is listed for this step.
  Alternative to steps 5-6: 7,8-Dihydroneopterin 3'-triphosphate <=> 7,8-Dihydroneopterin. 7,8-Dihydroneopterin 3'-triphosphate + 3 H2O <=> 7,8-Dihydroneopterin + 3 Orthophosphate (R04620, EC 3.1.3.1). Catalysed by alkaline phosphatase: FNB79_10925; alkaline phosphatase D: FNB79_00920.
(7) 7,8-Dihydroneopterin <=> 6-(Hydroxymethyl)-7,8-dihydropterin. 7,8-Dihydroneopterin <=> Glycolaldehyde + 6-(Hydroxymethyl)-7,8-dihydropterin (R03504, EC 4.1.2.25). Catalysed by 7,8-dihydroneopterin aldolase/epimerase/oxygenase: folB (FNB79_04100).
(8) 6-(Hydroxymethyl)-7,8-dihydropterin <=> 6-Hydroxymethyl-7,8-dihydropterin diphosphate. Reaction R03503. No gene is listed for this step.
(9) From the product of step 7: 6-(Hydroxymethyl)-7,8-dihydropterin <=> Dihydropteroate. 6-(Hydroxymethyl)-7,8-dihydropterin + 4-Aminobenzoate <=> Dihydropteroate + H2O (R03066, EC 2.5.1.15). Catalysed by dihydropteroate synthase: folP (FNB79_01135).

This pathway is Metabolic pathways - Formosa sediminum.
KEGG pathway fop01100
